bin9.mdl (vicru93/Community-scale-metabolic-modelling-in-AD): Lysine biosynthesis
Organism: an organism or community that the file does not name
13 reactions and 16 genes.
The model file names no subsystems; reactions are grouped by the subsystem or pathway that their identifiers have in BiGG, VMH, KEGG or MetaCyc, so a group may be only a fragment of its pathway.

- Pyruvate + L-Aspartate4-semialdehyde → H2O + H+ + (2S,4S)-4-Hydroxy-2,3,4,5-tetrahydrodipicolinate in the cytosol. L-aspartate-4-semialdehyde hydro-lyase [adding pyruvate and cyclizing; (2S,4S)-4-hydroxy-2,3,4,5-tetrahydrodipicolinate-forming] (EC 4.3.3.7), encoded by bin9_IDBA_re-assembly_contigs.fa_assembly.RAST.CDS.1970 and bin9_IDBA_re-assembly_contigs.fa_assembly.RAST.CDS.1970_mRNA.
- H2O + NADP + tetrahydrodipicolinate ⇌ NADPH + H+ + (2S,4S)-4-Hydroxy-2,3,4,5-tetrahydrodipicolinate in the cytosol. 2,3,4,5-tetrahydrodipicolinate:NADP+ 4-oxidoreductase, encoded by bin9_IDBA_re-assembly_contigs.fa_assembly.RAST.CDS.1969_mRNA and bin9_IDBA_re-assembly_contigs.fa_assembly.RAST.CDS.1969.
- H2O + NAD + tetrahydrodipicolinate ⇌ NADH + H+ + (2S,4S)-4-Hydroxy-2,3,4,5-tetrahydrodipicolinate in the cytosol. 2,3,4,5-tetrahydrodipicolinate:NAD+ 4-oxidoreductase (EC 1.17.1.8), encoded by bin9_IDBA_re-assembly_contigs.fa_assembly.RAST.CDS.1969_mRNA and bin9_IDBA_re-assembly_contigs.fa_assembly.RAST.CDS.1969.
- L-2-Amino-6-oxopimelate → H2O + H+ + tetrahydrodipicolinate in the cytosol. rxn03012 (EC 3.5.99.-), no gene assigned.
- H2O + Acetyl-CoA + tetrahydrodipicolinate → CoA + L-2-Acetamido-6-oxopimelate in the cytosol. Acetyl-CoA:L-2,3,4,5-tetrahydrodipicolinate N2-acetyltransferase (EC 2.3.1.89), encoded by bin9_IDBA_re-assembly_contigs.fa_assembly.RAST.CDS.266 and bin9_IDBA_re-assembly_contigs.fa_assembly.RAST.CDS.266_mRNA.
- L-Glutamate + L-2-Acetamido-6-oxopimelate → N-acetyl-LL-2,6-diaminopimelate + 2-Oxoglutarate in the cytosol. Acetyl-L,L-diaminopimelate aminotransferase (EC 2.6.1.-), no gene assigned.
- 2-Oxoglutarate + LL-2,6-Diaminopimelate → H2O + L-Glutamate + H+ + tetrahydrodipicolinate in the cytosol. LL-2,6-diaminoheptanedioate:2-oxoglutarate aminotransferase (EC 2.6.1.83), encoded by bin9_IDBA_re-assembly_contigs.fa_assembly.RAST.CDS.1163 and bin9_IDBA_re-assembly_contigs.fa_assembly.RAST.CDS.1163_mRNA.
- NADP + tetrahydrodipicolinate ⇌ NADPH + H+ + Dihydrodipicolinate in the cytosol. 2,3,4,5-Tetrahydrodipicolinate:NADP+ oxidoreductase (EC 1.3.1.26), encoded by bin9_IDBA_re-assembly_contigs.fa_assembly.RAST.CDS.1969_mRNA and bin9_IDBA_re-assembly_contigs.fa_assembly.RAST.CDS.1969.
- H2O + N-acetyl-LL-2,6-diaminopimelate → Acetate + LL-2,6-Diaminopimelate in the cytosol. N6-Acetyl-LL-2,6-diaminoheptanedioate amidohydrolase (EC 3.5.1.47), no gene assigned.
- LL-2,6-Diaminopimelate ⇌ meso-2,6-Diaminopimelate in the cytosol. LL-2,6-Diaminoheptanedioate 2-epimerase (EC 5.1.1.7), encoded by bin9_IDBA_re-assembly_contigs.fa_assembly.RAST.CDS.1164_mRNA and bin9_IDBA_re-assembly_contigs.fa_assembly.RAST.CDS.1164.
- ATP + meso-2,6-Diaminopimelate + UDP-N-acetylmuramoyl-L-alanyl-D-glutamate → ADP + Phosphate + H+ + UDP-N-acetylmuramoyl-L-alanyl-D-gamma-glutamyl-meso-2-6-diaminopimelate in the cytosol. UDP-N-acetylmuramoyl-L-alanyl-D-glutamate:(L)-meso-2,6-diaminoheptanedioate gamma-ligase (ADP-forming) (EC 6.3.2.13), encoded by bin9_IDBA_re-assembly_contigs.fa_assembly.RAST.CDS.1413 and bin9_IDBA_re-assembly_contigs.fa_assembly.RAST.CDS.1413_mRNA.
- ATP + Ala-Ala + UDP-N-acetylmuramoyl-L-alanyl-D-gamma-glutamyl-meso-2-6-diaminopimelate → ADP + Phosphate + H+ + UDP-N-acetylmuramoyl-L-alanyl-D-glutamyl-6-carboxy-L-lysyl-D-alanyl- D-alanine in the cytosol. UDP-N-acetylmuramoyl-L-alanyl-D-glutamyl-meso-2,6-diaminoheptanedioate:D-alanyl-D-alanine ligase(ADP-forming) (EC 6.3.2.10, 6.3.2.15), encoded by bin9_IDBA_re-assembly_contigs.fa_assembly.RAST.CDS.1412 and bin9_IDBA_re-assembly_contigs.fa_assembly.RAST.CDS.1412_mRNA.
- H+ + meso-2,6-Diaminopimelate → CO2 + L-Lysine in the cytosol. meso-2,6-diaminoheptanedioate carboxy-lyase (L-lysine-forming) (EC 4.1.1.20), encoded by bin9_IDBA_re-assembly_contigs.fa_assembly.RAST.CDS.1533 and bin9_IDBA_re-assembly_contigs.fa_assembly.RAST.CDS.1533_mRNA.